Lactobacillus plantarum strain LPL-1 (Tjmoutinho/Lactobacillus): D-Glutamine and D-glutamate metabolism
Organism: Lactiplantibacillus plantarum
3 reactions and 3 genes.
The model file names no subsystems; reactions are grouped by the subsystem or pathway that their identifiers have in BiGG, VMH, KEGG or MetaCyc, so a group may be only a fragment of its pathway.

1. glutamate racemase, EC 5.1.1.3
   L-Glutamate <-> D-Glutamate  (cytosol)
   Genes: 1590_._482_._peg_._1114 or 1590_._482_._peg_._1188

2. UDP-N-acetylmuramoyl-L-alanine:D-glutamate ligase(ADP-forming), EC 6.3.2.9
   ATP + D-Glutamate + UDP-N-acetylmuramoyl-L-alanine -> ADP + Phosphate + H+ + UDP-N-acetylmuramoyl-L-alanyl-D-glutamate  (cytosol)
   Genes: 1590_._482_._peg_._1178

3. UDP-N-acetylmuramate:L-alanine ligase (ADP-forming), EC 6.3.2.8
   ATP + L-Alanine + UDP-MurNAc -> ADP + Phosphate + H+ + UDP-N-acetylmuramoyl-L-alanine  (cytosol)

Genes: 1590_._482_._peg_._1178, 1590_._482_._peg_._1114, 1590_._482_._peg_._1188